AGORA2 Streptococcus pneumoniae TCH8431 19A: Cholesterol metabolism
Organism: Streptococcus pneumoniae TCH8431 19A
3 reactions and 2 genes.

1. Dimethylallyltranstransferase, EC 2.5.1.1
   Dimethylallyl diphosphate + Isopentenyl diphosphate => Geranyl diphosphate + Diphosphate  (cytosol)
   Genes: unknown genes and HMPREF0837_RS06205 and unknown gene

2. Geranyltranstransferase, EC 2.5.1.10
   Geranyl diphosphate + Isopentenyl diphosphate => Farnesyl diphosphate + Diphosphate  (cytosol)
   Genes: unknown genes and HMPREF0837_RS06205

3. Farnesyltranstransferase (Trans, Trans, Cis-Geranylgeranyl Diphosphate-Generating), EC 2.5.1.-
   Farnesyl diphosphate + Isopentenyl diphosphate => Diphosphate + trans,trans,cis-Geranylgeranyl diphosphate  (cytosol)
   Genes: HMPREF0837_RS02820

Genes: HMPREF0837_RS06205, HMPREF0837_RS02820